Transport reactions in Homo sapiens (part 12 of 15)
Subsystem of ecModel (SysBioChalmers/EnzymeConstrained_humanModels), a genome-scale metabolic model of Homo sapiens. It holds 3405 reactions and 360 genes.

reaction | equation | compartment | EC | gene rule | PMID
HMR_5046 | cholesterol [lysosome] → cholesterol [mitochondria] | several | - | STARD3 | -
(reversible) | cholesterol [mitochondria] → cholesterol [lysosome] | several | - | STARD3 | -
(reversible) | cholesterol [lysosome] → cholesterol [cytosol] | several | - | HDLBP or NPC1 | -
HMR_1917 | cholesterol [cytosol] → cholesterol [lysosome] | several | - | HDLBP or NPC1 | -
HMR 1916 | cholesterol [cytosol] → cholesterol [Golgi apparatus] | several | - | HDLBP or NPC1 | -
HMR_8661 | ATP [cytosol] + cholesterol [Golgi apparatus] + H2O [cytosol] → ADP [cytosol] + cholesterol [cytosol] + Pi [cytosol] | several | - | ABCA1 | -
Cholesterol Efflux (ATP Depedent) | ATP [cytosol] + cholesterol [cytosol] + H2O [cytosol] → ADP [cytosol] + cholesterol [extracellular] + H+ [cytosol] + Pi [cytosol] | several | - | ABCA1 | -
Cholesterol Efflux (ATP Depedent), Golgi Apparatus | ATP [cytosol] + cholesterol [Golgi apparatus] + H2O [cytosol] → ADP [cytosol] + cholesterol [cytosol] + H+ [cytosol] + Pi [cytosol] | several | 2.8.2.2 | ABCA1 | -
(reversible) | cholesterol [Golgi apparatus] → cholesterol [cytosol] | several | - | HDLBP or NPC1 | -
HMR_5227 | apocytochrome-C [cytosol] → apocytochrome-C [mitochondria] | several | - | - | -
(reversible) | apocytochrome-C [mitochondria] → apocytochrome-C [cytosol] | several | - | - | -
HMR_5348 | 2-oxobutyrate [cytosol] + H+ [cytosol] → 2-oxobutyrate [mitochondria] + H+ [mitochondria] | several | - | SLC16A6 or SLC16A3 or SLC16A1 or SLC16A4 or SLC16A5 | -
HMR_5349 | 2-oxobutyrate [mitochondria] + H+ [inner mitochondria] → 2-oxobutyrate [cytosol] + H+ [mitochondria] | several | - | SLC16A6 or SLC16A3 or SLC16A1 or SLC16A4 or SLC16A5 | -
HMR_6332 | ATP [mitochondria] + dADP [cytosol] → ATP [cytosol] + dADP [mitochondria] | several | - | SLC25A19 | -
HMR_7804 | dADP [mitochondria] + dCDP [cytosol] → dADP [cytosol] + dCDP [mitochondria] | several | - | SLC25A19 | -
HMR_6335 | ADP [mitochondria] + dADP [cytosol] → ADP [cytosol] + dADP [mitochondria] | several | - | SLC25A19 | -
HMR_7806 | dADP [mitochondria] + dGDP [cytosol] → dADP [cytosol] + dGDP [mitochondria] | several | - | SLC25A19 | -
HMR_7812 | dADP [cytosol] + dUDP [mitochondria] → dADP [mitochondria] + dUDP [cytosol] | several | - | SLC25A19 | -
HMR_7831 | dADP [mitochondria] + dUTP [cytosol] → dADP [cytosol] + dUTP [mitochondria] | several | - | SLC25A19 | -
HMR_7820 | dADP [cytosol] + dTDP [mitochondria] → dADP [mitochondria] + dTDP [cytosol] | several | - | SLC25A19 | -
HMR_7838 | dADP [mitochondria] + dTTP [cytosol] → dADP [cytosol] + dTTP [mitochondria] | several | - | SLC25A19 | -
(reversible) | dADP [cytosol] + dCDP [mitochondria] → dADP [mitochondria] + dCDP [cytosol] | several | - | SLC25A19 | -
HMR_7844 | dADP [mitochondria] + dCTP [cytosol] → dADP [cytosol] + dCTP [mitochondria] | several | - | SLC25A19 | -
(reversible) | dADP [cytosol] + dGDP [mitochondria] → dADP [mitochondria] + dGDP [cytosol] | several | - | SLC25A19 | -
HMR_7847 | dADP [mitochondria] + dGTP [cytosol] → dADP [cytosol] + dGTP [mitochondria] | several | - | SLC25A19 | -
HMR_7854 | dADP [mitochondria] + dATP [cytosol] → dADP [cytosol] + dATP [mitochondria] | several | - | SLC25A19 | -
(reversible) | dADP [mitochondria] + dUDP [cytosol] → dADP [cytosol] + dUDP [mitochondria] | several | - | SLC25A19 | -
HMR_7808 | dTDP [cytosol] + dUDP [mitochondria] → dTDP [mitochondria] + dUDP [cytosol] | several | - | SLC25A19 | -
HMR_7818 | dGDP [cytosol] + dTDP [mitochondria] → dGDP [mitochondria] + dTDP [cytosol] | several | - | SLC25A19 | -
HMR_7829 | dGDP [mitochondria] + dUTP [cytosol] → dGDP [cytosol] + dUTP [mitochondria] | several | - | SLC25A19 | -
HMR_6333 | ATP [mitochondria] + dGDP [cytosol] → ATP [cytosol] + dGDP [mitochondria] | several | - | SLC25A19 | -
HMR_7837 | dGDP [mitochondria] + dTTP [cytosol] → dGDP [cytosol] + dTTP [mitochondria] | several | - | SLC25A19 | -
HMR_6336 | ADP [mitochondria] + dGDP [cytosol] → ADP [cytosol] + dGDP [mitochondria] | several | - | SLC25A19 | -
HMR_7843 | dCTP [cytosol] + dGDP [mitochondria] → dCTP [mitochondria] + dGDP [cytosol] | several | - | SLC25A19 | -
HMR_7810 | dGDP [cytosol] + dUDP [mitochondria] → dGDP [mitochondria] + dUDP [cytosol] | several | - | SLC25A19 | -
HMR_7851 | dGDP [mitochondria] + dGTP [cytosol] → dGDP [cytosol] + dGTP [mitochondria] | several | - | SLC25A19 | -
HMR_7824 | dCDP [mitochondria] + dGDP [cytosol] → dCDP [cytosol] + dGDP [mitochondria] | several | - | SLC25A19 | -
HMR_7814 | dCDP [cytosol] + dUDP [mitochondria] → dCDP [mitochondria] + dUDP [cytosol] | several | - | SLC25A19 | -
HMR_7830 | dATP [cytosol] + dCDP [mitochondria] → dATP [mitochondria] + dCDP [cytosol] | several | - | SLC25A19 | -
HMR_7822 | dCDP [cytosol] + dTDP [mitochondria] → dCDP [mitochondria] + dTDP [cytosol] | several | - | SLC25A19 | -
HMR_7832 | dCDP [mitochondria] + dUTP [cytosol] → dCDP [cytosol] + dUTP [mitochondria] | several | - | SLC25A19 | -
HMR_7825 | ADP [mitochondria] + dCDP [cytosol] → ADP [cytosol] + dCDP [mitochondria] | several | - | SLC25A19 | -
HMR_7840 | dCDP [mitochondria] + dTTP [cytosol] → dCDP [cytosol] + dTTP [mitochondria] | several | - | SLC25A19 | -
HMR_7826 | ATP [mitochondria] + dCDP [cytosol] → ATP [cytosol] + dCDP [mitochondria] | several | - | SLC25A19 | -
HMR_7841 | dCDP [mitochondria] + dCTP [cytosol] → dCDP [cytosol] + dCTP [mitochondria] | several | - | SLC25A19 | -
(reversible) | dCDP [cytosol] + dGDP [mitochondria] → dCDP [mitochondria] + dGDP [cytosol] | several | - | SLC25A19 | -
HMR_7852 | dCDP [mitochondria] + dGTP [cytosol] → dCDP [cytosol] + dGTP [mitochondria] | several | - | SLC25A19 | -
(reversible) | dCDP [mitochondria] + dUDP [cytosol] → dCDP [cytosol] + dUDP [mitochondria] | several | - | SLC25A19 | -
HMR_7828 | dUDP [mitochondria] + dUTP [cytosol] → dUDP [cytosol] + dUTP [mitochondria] | several | - | SLC25A19 | -
HMR_6334 | ATP [mitochondria] + dUDP [cytosol] → ATP [cytosol] + dUDP [mitochondria] | several | - | SLC25A19 | -
HMR_7835 | dTTP [cytosol] + dUDP [mitochondria] → dTTP [mitochondria] + dUDP [cytosol] | several | - | SLC25A19 | -
HMR_6337 | ADP [mitochondria] + dUDP [cytosol] → ADP [cytosol] + dUDP [mitochondria] | several | - | SLC25A19 | -
HMR_7839 | dATP [cytosol] + dUDP [mitochondria] → dATP [mitochondria] + dUDP [cytosol] | several | - | SLC25A19 | -
(reversible) | dTDP [mitochondria] + dUDP [cytosol] → dTDP [cytosol] + dUDP [mitochondria] | several | - | SLC25A19 | -
HMR_7815 | ATP [mitochondria] + dTDP [cytosol] → ATP [cytosol] + dTDP [mitochondria] | several | - | SLC25A19 | -
HMR_7827 | dTDP [mitochondria] + dUTP [cytosol] → dTDP [cytosol] + dUTP [mitochondria] | several | - | SLC25A19 | -
HMR_7816 | ADP [mitochondria] + dTDP [cytosol] → ADP [cytosol] + dTDP [mitochondria] | several | - | SLC25A19 | -
HMR_7836 | dTDP [mitochondria] + dTTP [cytosol] → dTDP [cytosol] + dTTP [mitochondria] | several | - | SLC25A19 | -
(reversible) | dGDP [mitochondria] + dTDP [cytosol] → dGDP [cytosol] + dTDP [mitochondria] | several | - | SLC25A19 | -
HMR_7848 | dATP [cytosol] + dTDP [mitochondria] → dATP [mitochondria] + dTDP [cytosol] | several | - | SLC25A19 | -
(reversible) | dADP [mitochondria] + dTDP [cytosol] → dADP [cytosol] + dTDP [mitochondria] | several | - | SLC25A19 | -
HMR_7850 | dGTP [cytosol] + dTDP [mitochondria] → dGTP [mitochondria] + dTDP [cytosol] | several | - | SLC25A19 | -
(reversible) | dCDP [mitochondria] + dTDP [cytosol] → dCDP [cytosol] + dTDP [mitochondria] | several | - | SLC25A19 | -
HMR_7842 | dCTP [cytosol] + dUDP [mitochondria] → dCTP [mitochondria] + dUDP [cytosol] | several | - | SLC25A19 | -
(reversible) | dGDP [mitochondria] + dUDP [cytosol] → dGDP [cytosol] + dUDP [mitochondria] | several | - | SLC25A19 | -
HMR_7849 | dGTP [cytosol] + dUDP [mitochondria] → dGTP [mitochondria] + dUDP [cytosol] | several | - | SLC25A19 | -
HMR_7853 | dATP [cytosol] + dGDP [mitochondria] → dATP [mitochondria] + dGDP [cytosol] | several | - | SLC25A19 | -
HMR_6438 | 3-carboxy-alpha-chromanol [cytosol] → 3-carboxy-alpha-chromanol [mitochondria] | several | - | - | -
(reversible) | 3-carboxy-alpha-chromanol [mitochondria] → 3-carboxy-alpha-chromanol [cytosol] | several | - | - | -
HMR_6902 | all-trans-decaprenyl-diphosphate [cytosol] → all-trans-decaprenyl-diphosphate [mitochondria] | several | - | - | -
(reversible) | all-trans-decaprenyl-diphosphate [mitochondria] → all-trans-decaprenyl-diphosphate [cytosol] | several | - | - | -
HMR_8356 | acetaldehyde [cytosol] → acetaldehyde [mitochondria] | several | - | - | -
(reversible) | acetaldehyde [mitochondria] → acetaldehyde [cytosol] | several | - | - | -
HMR 8505 | lactaldehyde [cytosol] → lactaldehyde [mitochondria] | several | - | - | -
(reversible) | lactaldehyde [mitochondria] → lactaldehyde [cytosol] | several | - | - | -
HMR 8510 | (R)-S-lactoylglutathione [cytosol] → (R)-S-lactoylglutathione [mitochondria] | several | - | - | -
(reversible) | (R)-S-lactoylglutathione [mitochondria] → (R)-S-lactoylglutathione [cytosol] | several | - | - | -
HMR_8562 | indole-3-acetaldehyde [cytosol] → indole-3-acetaldehyde [mitochondria] | several | - | - | -
(reversible) | indole-3-acetaldehyde [mitochondria] → indole-3-acetaldehyde [cytosol] | several | - | - | -
HMR 8776 | hydroxypyruvate [cytosol] → hydroxypyruvate [mitochondria] | several | - | - | -
(reversible) | hydroxypyruvate [mitochondria] → hydroxypyruvate [cytosol] | several | - | - | -
HMR_8785 | imidazole-4-acetaldehyde [cytosol] → imidazole-4-acetaldehyde [mitochondria] | several | - | - | -
(reversible) | imidazole-4-acetaldehyde [mitochondria] → imidazole-4-acetaldehyde [cytosol] | several | - | - | -
HMR 1104 | leukotriene B4 [cytosol] → leukotriene B4 [peroxisome] | several | - | - | -
(reversible) | leukotriene B4 [peroxisome] → leukotriene B4 [cytosol] | several | - | - | -
HMR_8915 | leukotriene B4 [cytosol] → leukotriene B4 [endoplasmic reticulum] | several | - | - | -
(reversible) | leukotriene B4 [endoplasmic reticulum] → leukotriene B4 [cytosol] | several | - | - | -
HMR_1443 | (R)-mevalonate [cytosol] → (R)-mevalonate [peroxisome] | several | - | SLC16A1 | -
(reversible) | (R)-mevalonate [peroxisome] → (R)-mevalonate [cytosol] | several | - | SLC16A1 | -
HMR_2407 | (6Z,9Z,12Z,15Z,18Z)-tetracosapentaenoyl-CoA [cytosol] → (6Z,9Z,12Z,15Z,18Z)-tetracosapentaenoyl-CoA [peroxisome] | several | - | ABCD1 | -
(reversible) | (6Z,9Z,12Z,15Z,18Z)-tetracosapentaenoyl-CoA [peroxisome] → (6Z,9Z,12Z,15Z,18Z)-tetracosapentaenoyl-CoA [cytosol] | several | - | ABCD1 | -
HMR_2509 | (6Z,9Z,12Z,15Z,18Z,21Z)-tetracosahexaenoyl-CoA [cytosol] → (6Z,9Z,12Z,15Z,18Z,21Z)-tetracosahexaenoyl-CoA [peroxisome] | several | - | ABCD1 | -
(reversible) | (6Z,9Z,12Z,15Z,18Z,21Z)-tetracosahexaenoyl-CoA [peroxisome] → (6Z,9Z,12Z,15Z,18Z,21Z)-tetracosahexaenoyl-CoA [cytosol] | several | - | ABCD1 | -
HMR 3018 | tricosanoyl-CoA [cytosol] → tricosanoyl-CoA [peroxisome] | several | - | ABCD1 | -
(reversible) | tricosanoyl-CoA [peroxisome] → tricosanoyl-CoA [cytosol] | several | - | ABCD1 | -
HMR 3021 | 12,15,18,21-tetracosatetraenoyl-CoA [cytosol] → 12,15,18,21-tetracosatetraenoyl-CoA [peroxisome] | several | - | ABCD1 | -
(reversible) | 12,15,18,21-tetracosatetraenoyl-CoA [peroxisome] → 12,15,18,21-tetracosatetraenoyl-CoA [cytosol] | several | - | ABCD1 | -
HMR_3022 | hexacosanoyl-CoA [cytosol] → hexacosanoyl-CoA [peroxisome] | several | - | ABCD1 | -
(reversible) | hexacosanoyl-CoA [peroxisome] → hexacosanoyl-CoA [cytosol] | several | - | ABCD1 | -
HMR_3024 | (9Z,12Z,15Z,18Z,21Z)-tetracosapentaenoyl-CoA [cytosol] → (9Z,12Z,15Z,18Z,21Z)-tetracosapentaenoyl-CoA [peroxisome] | several | - | ABCD1 | -
(reversible) | (9Z,12Z,15Z,18Z,21Z)-tetracosapentaenoyl-CoA [peroxisome] → (9Z,12Z,15Z,18Z,21Z)-tetracosapentaenoyl-CoA [cytosol] | several | - | ABCD1 | -
HMR_3025 | (9Z,12Z,15Z,18Z)-tetracosatetraenoyl-CoA [cytosol] → (9Z,12Z,15Z,18Z)-tetracosatetraenoyl-CoA [peroxisome] | several | - | ABCD1 | -
(reversible) | (9Z,12Z,15Z,18Z)-tetracosatetraenoyl-CoA [peroxisome] → (9Z,12Z,15Z,18Z)-tetracosatetraenoyl-CoA [cytosol] | several | - | ABCD1 | -
HMR_4393 | DHAP [cytosol] → DHAP [peroxisome] | several | - | - | -
(reversible) | DHAP [peroxisome] → DHAP [cytosol] | several | - | - | -
HMR_6928 | spermine [cytosol] → spermine [peroxisome] | several | - | - | -
(reversible) | spermine [peroxisome] → spermine [cytosol] | several | - | - | -
HMR_7590 | acylglycerone-phosphate [cytosol] → acylglycerone-phosphate [peroxisome] | several | - | - | -
(reversible) | acylglycerone-phosphate [peroxisome] → acylglycerone-phosphate [cytosol] | several | - | - | -
HMR_7596 | alkyl-glycerone-3-phosphate [cytosol] → alkyl-glycerone-3-phosphate [peroxisome] | several | - | - | -
(reversible) | alkyl-glycerone-3-phosphate [peroxisome] → alkyl-glycerone-3-phosphate [cytosol] | several | - | - | -
HMR_4274 | deamido-NAD [cytosol] → deamido-NAD [nucleus] | several | - | - | -
(reversible) | deamido-NAD [nucleus] → deamido-NAD [cytosol] | several | - | - | -
HMR_4535 | CMP-N-acetylneuraminate [cytosol] → CMP-N-acetylneuraminate [nucleus] | several | - | SLC35A1 | -
(reversible) | CMP-N-acetylneuraminate [nucleus] → CMP-N-acetylneuraminate [cytosol] | several | - | SLC35A1 | -
HMR_7693 | CMP [Golgi apparatus] + CMP-N-acetylneuraminate [cytosol] → CMP [cytosol] + CMP-N-acetylneuraminate [Golgi apparatus] | several | - | SLC35A1 | -
(reversible) | CMP [cytosol] + CMP-N-acetylneuraminate [Golgi apparatus] → CMP [Golgi apparatus] + CMP-N-acetylneuraminate [cytosol] | several | - | SLC35A1 | -
HMR 6617 | thioredoxin [cytosol] → thioredoxin [nucleus] | several | - | - | -
(reversible) | thioredoxin [nucleus] → thioredoxin [cytosol] | several | - | - | -
HMR_7653 | 5-pp-inspP5 [cytosol] → 5-pp-inspP5 [nucleus] | several | - | - | -
(reversible) | 5-pp-inspP5 [nucleus] → 5-pp-inspP5 [cytosol] | several | - | - | -
HMR_7664 | biocytin [cytosol] → biocytin [nucleus] | several | - | - | -
(reversible) | biocytin [nucleus] → biocytin [cytosol] | several | - | - | -
HMR_8024 | L-lysine [cytosol] → L-lysine [nucleus] | several | - | - | -
(reversible) | L-lysine [nucleus] → L-lysine [cytosol] | several | - | - | -
HMR_8082 | cGMP [cytosol] → cGMP [nucleus] | several | - | - | -
(reversible) | cGMP [nucleus] → cGMP [cytosol] | several | - | - | -
HMR 8084 | cGMP [cytosol] → cGMP [Golgi apparatus] | several | - | - | -
(reversible) | cGMP [Golgi apparatus] → cGMP [cytosol] | several | - | - | -
CGMP Transport (ATP-Dependent) | ATP [cytosol] + cGMP [cytosol] + H2O [cytosol] → ADP [cytosol] + cGMP [extracellular] + H+ [cytosol] + Pi [cytosol] | several | - | ABCC5 or ABCC4 | -
HMR_8639 | DNA [cytosol] → DNA [nucleus] | several | - | - | -
(reversible) | DNA [nucleus] → DNA [cytosol] | several | - | - | -
HMR_8828 | PI pool [cytosol] → PI pool [nucleus] | several | - | - | -
(reversible) | PI pool [nucleus] → PI pool [cytosol] | several | - | - | -
HMR_8844 | 1D-myo-inositol-bisdiphosphate-tetrakisphosphate [cytosol] → 1D-myo-inositol-bisdiphosphate-tetrakisphosphate [nucleus] | several | - | - | -
(reversible) | 1D-myo-inositol-bisdiphosphate-tetrakisphosphate [nucleus] → 1D-myo-inositol-bisdiphosphate-tetrakisphosphate [cytosol] | several | - | - | -
HMR_8638 | se-adenosylselenomethionine [cytosol] → se-adenosylselenomethionine [nucleus] | several | - | - | -
(reversible) | se-adenosylselenomethionine [nucleus] → se-adenosylselenomethionine [cytosol] | several | - | - | -
HMR 0831 | GM1 [cytosol] → GM1 [lysosome] | several | - | - | -
(reversible) | GM1 [lysosome] → GM1 [cytosol] | several | - | - | -
HMR 0913 | psychosine [cytosol] → psychosine [lysosome] | several | - | - | -
(reversible) | psychosine [lysosome] → psychosine [cytosol] | several | - | - | -
HMR_0929 | PAPS [cytosol] → PAPS [lysosome] | several | - | - | -
(reversible) | PAPS [lysosome] → PAPS [cytosol] | several | - | - | -
HMR_7740 | PAPS [cytosol] → PAPS [Golgi apparatus] | several | - | SLC35B2 | -
(reversible) | PAPS [Golgi apparatus] → PAPS [cytosol] | several | - | SLC35B2 | -
HMR_7196 | H+ [cytosol] + N-acetylneuraminate [cytosol] → H+ [lysosome] + N-acetylneuraminate [lysosome] | several | - | SLC17A5 | -
(reversible) | H+ [lysosome] + N-acetylneuraminate [lysosome] → H+ [cytosol] + N-acetylneuraminate [cytosol] | several | - | SLC17A5 | -
HMR_7570 | hyaluronate [extracellular] → hyaluronate [lysosome] | several | - | - | -
HMR 7715 | UMP [cytosol] → UMP [lysosome] | several | - | - | -
(reversible) | UMP [lysosome] → UMP [cytosol] | several | - | - | -
(reversible) | UDP-galactose [Golgi apparatus] + UMP [cytosol] → UDP-galactose [cytosol] + UMP [Golgi apparatus] | several | - | SLC35A3 or SLC35D2 or SLC35B4 or SLC35D2-HSD17B3 | -
HMR_0918 | UDP-galactose [cytosol] + UMP [Golgi apparatus] → UDP-galactose [Golgi apparatus] + UMP [cytosol] | several | - | SLC35A3 or SLC35D2 or SLC35B4 or SLC35D2-HSD17B3 | -
(reversible) | UDP-xylose [Golgi apparatus] + UMP [cytosol] → UDP-xylose [cytosol] + UMP [Golgi apparatus] | several | - | SLC35B4 | -
HMR_4125 | UDP-xylose [cytosol] + UMP [Golgi apparatus] → UDP-xylose [Golgi apparatus] + UMP [cytosol] | several | - | SLC35B4 | -
(reversible) | UDP-glucuronate [Golgi apparatus] + UMP [cytosol] → UDP-glucuronate [cytosol] + UMP [Golgi apparatus] | several | - | - | -
HMR_7204 | UDP-glucuronate [cytosol] + UMP [Golgi apparatus] → UDP-glucuronate [Golgi apparatus] + UMP [cytosol] | several | - | - | -
(reversible) | UDP-N-acetyl-D-galactosamine [Golgi apparatus] + UMP [cytosol] → UDP-N-acetyl-D-galactosamine [cytosol] + UMP [Golgi apparatus] | several | - | SLC35A2 | -
HMR_7433 | UDP-N-acetyl-D-galactosamine [cytosol] + UMP [Golgi apparatus] → UDP-N-acetyl-D-galactosamine [Golgi apparatus] + UMP [cytosol] | several | - | SLC35A2 | -
(reversible) | UDP-N-acetylglucosamine [Golgi apparatus] + UMP [cytosol] → UDP-N-acetylglucosamine [cytosol] + UMP [Golgi apparatus] | several | - | SLC35D2 or SLC35D2-HSD17B3 | -
HMR_7434 | UDP-N-acetylglucosamine [cytosol] + UMP [Golgi apparatus] → UDP-N-acetylglucosamine [Golgi apparatus] + UMP [cytosol] | several | - | SLC35D2 or SLC35D2-HSD17B3 | -
(reversible) | UDP-glucuronate [endoplasmic reticulum] + UMP [cytosol] → UDP-glucuronate [cytosol] + UMP [endoplasmic reticulum] | several | - | SLC35D1 | -
HMR_4880 | UDP-glucuronate [cytosol] + UMP [endoplasmic reticulum] → UDP-glucuronate [endoplasmic reticulum] + UMP [cytosol] | several | - | SLC35D1 | -
(No1) | UDP-glucuronate [cytosol] + UDP-N-acetylglucosamine [cytosol] + 4027.52 prot_Q92819 [extracellular] → hyaluronan biosynthesis, precursor 1 [extracellular] + 2 UDP [cytosol] | several | - | HAS2 | -
(No1) | hyaluronan biosynthesis, precursor 1 [extracellular] + UDP-glucuronate [cytosol] + UDP-N-acetylglucosamine [cytosol] + 4027.52 prot_Q92819 [extracellular] → hyaluronate [extracellular] + 2 UDP [cytosol] | several | - | HAS2 | -
HMR_4881 | UDP-N-acetylglucosamine [cytosol] + UMP [endoplasmic reticulum] → UDP-N-acetylglucosamine [endoplasmic reticulum] + UMP [cytosol] | several | - | SLC35D2 or SLC35D2-HSD17B3 | -
HMR 6385 | UDP-galactose [cytosol] + UMP [endoplasmic reticulum] → UDP-galactose [endoplasmic reticulum] + UMP [cytosol] | several | - | SLC35A2 | -
HMR 7724 | dTMP [cytosol] → dTMP [lysosome] | several | - | - | -
(reversible) | dTMP [lysosome] → dTMP [cytosol] | several | - | - | -
HMR 7727 | GMP [cytosol] → GMP [lysosome] | several | - | - | -
(reversible) | GMP [lysosome] → GMP [cytosol] | several | - | - | -
(reversible) | GDP-L-fucose [Golgi apparatus] + GMP [cytosol] → GDP-L-fucose [cytosol] + GMP [Golgi apparatus] | several | - | SLC35C1 | -
HMR_7733 | GDP-L-fucose [cytosol] + GMP [Golgi apparatus] → GDP-L-fucose [Golgi apparatus] + GMP [cytosol] | several | - | SLC35C1 | -
HMR_8200 | alpha-GalNAc-globoside [cytosol] → alpha-GalNAc-globoside [lysosome] | several | - | - | -
(reversible) | alpha-GalNAc-globoside [lysosome] → alpha-GalNAc-globoside [cytosol] | several | - | - | -
HMR_8199 | alpha-GalNAc-globoside [cytosol] → alpha-GalNAc-globoside [Golgi apparatus] | several | - | - | -
(reversible) | alpha-GalNAc-globoside [Golgi apparatus] → alpha-GalNAc-globoside [cytosol] | several | - | - | -
HMR_8203 | globoside [cytosol] → globoside [lysosome] | several | - | - | -
(reversible) | globoside [lysosome] → globoside [cytosol] | several | - | - | -
HMR_8208 | sulfatide galactocerebroside [cytosol] → sulfatide galactocerebroside [lysosome] | several | - | - | -
(reversible) | sulfatide galactocerebroside [lysosome] → sulfatide galactocerebroside [cytosol] | several | - | - | -
HMR_8207 | sulfatide galactocerebroside [cytosol] → sulfatide galactocerebroside [Golgi apparatus] | several | - | - | -
(reversible) | sulfatide galactocerebroside [Golgi apparatus] → sulfatide galactocerebroside [cytosol] | several | - | - | -
HMR_8216 | digalactosylceramide [cytosol] → digalactosylceramide [lysosome] | several | - | - | -
(reversible) | digalactosylceramide [lysosome] → digalactosylceramide [cytosol] | several | - | - | -
HMR 8590 | maltotriose [cytosol] → maltotriose [lysosome] | several | - | - | -
(reversible) | maltotriose [lysosome] → maltotriose [cytosol] | several | - | - | -
HMR_8887 | glucuronate [cytosol] + H+ [cytosol] → glucuronate [lysosome] + H+ [lysosome] | several | - | SLC17A5 | -
(reversible) | glucuronate [lysosome] + H+ [lysosome] → glucuronate [cytosol] + H+ [cytosol] | several | - | SLC17A5 | -
HMR_8908 | H+ [cytosol] + L-iduronic acid [cytosol] → H+ [lysosome] + L-iduronic acid [lysosome] | several | - | SLC17A5 | -
(reversible) | H+ [lysosome] + L-iduronic acid [lysosome] → H+ [cytosol] + L-iduronic acid [cytosol] | several | - | SLC17A5 | -
HMR 7198 | L-serine [lysosome] → L-serine [endoplasmic reticulum] | several | - | - | -
(reversible) | L-serine [endoplasmic reticulum] → L-serine [lysosome] | several | - | - | -
(reversible) | L-serine [lysosome] → L-serine [Golgi apparatus] | several | - | - | -
HMR 7432 | L-serine [Golgi apparatus] → L-serine [lysosome] | several | - | - | -
HMR_7284 | L-asparagine [lysosome] → L-asparagine [endoplasmic reticulum] | several | - | - | -
(reversible) | L-asparagine [endoplasmic reticulum] → L-asparagine [lysosome] | several | - | - | -
HMR_0731 | ceramide pool [cytosol] → ceramide pool [Golgi apparatus] | several | - | CERT1 | -
HMR 8086 | cAMP [cytosol] → cAMP [Golgi apparatus] | several | - | - | -
(reversible) | cAMP [Golgi apparatus] → cAMP [cytosol] | several | - | - | -
CAMP Transport (ATP-Dependent) | ATP [cytosol] + cAMP [cytosol] + H2O [cytosol] → ADP [cytosol] + cAMP [extracellular] + H+ [cytosol] + Pi [cytosol] | several | - | ABCC5 or ABCC4 | -
HMR_8145 | LacCer pool [cytosol] → LacCer pool [Golgi apparatus] | several | - | - | -
(reversible) | LacCer pool [Golgi apparatus] → LacCer pool [cytosol] | several | - | - | -
HMR 0020 | cholesterol-ester pool [cytosol] → cholesterol-ester pool [endoplasmic reticulum] | several | - | - | -
(reversible) | cholesterol-ester pool [endoplasmic reticulum] → cholesterol-ester pool [cytosol] | several | - | - | -
HMR 1311 | prostaglandin H2 [cytosol] → prostaglandin H2 [endoplasmic reticulum] | several | - | - | -
(reversible) | prostaglandin H2 [endoplasmic reticulum] → prostaglandin H2 [cytosol] | several | - | - | -
HMR_4765 | bilirubin [cytosol] → bilirubin [endoplasmic reticulum] | several | - | - | -
(reversible) | bilirubin [endoplasmic reticulum] → bilirubin [cytosol] | several | - | - | -
HMR_4878 | UDP-glucose [cytosol] → UDP-glucose [endoplasmic reticulum] | several | - | - | -
(reversible) | UDP-glucose [endoplasmic reticulum] → UDP-glucose [cytosol] | several | - | - | -
HMR_6386 | glucose-6-phosphate [cytosol] + Pi [endoplasmic reticulum] → glucose-6-phosphate [endoplasmic reticulum] + Pi [cytosol] | several | - | SLC37A4 | -
(reversible) (No1) | glucose-6-phosphate [endoplasmic reticulum] + 8.3417e-08 prot_P06744 [extracellular] → glucose-6-phosphate [cytosol] | several | - | GPI | -
(No1) | glucose-6-phosphate [cytosol] + 8.3417e-08 prot_P06744 [extracellular] → glucose-6-phosphate [endoplasmic reticulum] | several | - | GPI | -
HMR 6629 | retinol [cytosol] → retinol [endoplasmic reticulum] | several | - | - | -
(reversible) | retinol [endoplasmic reticulum] → retinol [cytosol] | several | - | - | -
HMR_7262 | dolichol [cytosol] → dolichol [endoplasmic reticulum] | several | - | - | -
(reversible) | dolichol [endoplasmic reticulum] → dolichol [cytosol] | several | - | - | -
HMR 7947 | pregnenolone sulfate [cytosol] → pregnenolone sulfate [endoplasmic reticulum] | several | - | - | -
(reversible) | pregnenolone sulfate [endoplasmic reticulum] → pregnenolone sulfate [cytosol] | several | - | - | -
HMR 7949 | cholesterol-sulfate [cytosol] → cholesterol-sulfate [endoplasmic reticulum] | several | - | - | -
(reversible) | cholesterol-sulfate [endoplasmic reticulum] → cholesterol-sulfate [cytosol] | several | - | - | -
HMR_7966 | androsterone-glucuronide [cytosol] → androsterone-glucuronide [endoplasmic reticulum] | several | - | - | -
(reversible) | androsterone-glucuronide [endoplasmic reticulum] → androsterone-glucuronide [cytosol] | several | - | - | -
Glucuronidated Compound Transport | androsterone-glucuronide [cytosol] + ATP [cytosol] + H2O [cytosol] → ADP [cytosol] + androsterone-glucuronide [extracellular] + H+ [cytosol] + Pi [cytosol] | several | 3.2.1.1 | ABCC1 | -
HMR_7981 | etiocholan-3alpha-ol-17-one 3-glucuronide [cytosol] → etiocholan-3alpha-ol-17-one 3-glucuronide [endoplasmic reticulum] | several | - | - | -
(reversible) | etiocholan-3alpha-ol-17-one 3-glucuronide [endoplasmic reticulum] → etiocholan-3alpha-ol-17-one 3-glucuronide [cytosol] | several | - | - | -
Glucuronidated Compound Transport | ATP [cytosol] + etiocholan-3alpha-ol-17-one 3-glucuronide [cytosol] + H2O [cytosol] → ADP [cytosol] + etiocholan-3alpha-ol-17-one 3-glucuronide [extracellular] + H+ [cytosol] + Pi [cytosol] | several | 2.6.1.44 | ABCC1 | -
HMR_7985 | 16-glucuronide-estriol [cytosol] → 16-glucuronide-estriol [endoplasmic reticulum] | several | - | - | -
(reversible) | 16-glucuronide-estriol [endoplasmic reticulum] → 16-glucuronide-estriol [cytosol] | several | - | - | -
Glucuronidated Compound Transport | 16-glucuronide-estriol [cytosol] + ATP [cytosol] + H2O [cytosol] → 16-glucuronide-estriol [extracellular] + ADP [cytosol] + H+ [cytosol] + Pi [cytosol] | several | 2.7.7.14 | ABCC1 | -
HMR_7989 | 5alpha-dihydrotestosterone-glucuronide [cytosol] → 5alpha-dihydrotestosterone-glucuronide [endoplasmic reticulum] | several | - | - | -
(reversible) | 5alpha-dihydrotestosterone-glucuronide [endoplasmic reticulum] → 5alpha-dihydrotestosterone-glucuronide [cytosol] | several | - | - | -
Glucuronidated Compound Transport | 5alpha-dihydrotestosterone-glucuronide [cytosol] + ATP [cytosol] + H2O [cytosol] → 5alpha-dihydrotestosterone-glucuronide [extracellular] + ADP [cytosol] + H+ [cytosol] + Pi [cytosol] | several | - | ABCC1 | -
HMR_8234 | sphingosine-1-phosphate [cytosol] → sphingosine-1-phosphate [endoplasmic reticulum] | several | - | - | -
(reversible) | sphingosine-1-phosphate [endoplasmic reticulum] → sphingosine-1-phosphate [cytosol] | several | - | - | -
Export Mediated by ATP Binding Cassette (ABC) Transporters | ATP [cytosol] + H2O [cytosol] + sphingosine-1-phosphate [cytosol] → ADP [cytosol] + H+ [cytosol] + Pi [cytosol] + sphingosine-1-phosphate [extracellular] | several | 3.6.3.44 | ABCC1 or ABCA1 | -
HMR_8239 | sphinganine-1-phosphate [cytosol] → sphinganine-1-phosphate [endoplasmic reticulum] | several | - | - | -
(reversible) | sphinganine-1-phosphate [endoplasmic reticulum] → sphinganine-1-phosphate [cytosol] | several | - | - | -
HMR_8350 | D-glucurono-6,3-lactone [cytosol] → D-glucurono-6,3-lactone [endoplasmic reticulum] | several | - | - | -
(reversible) | D-glucurono-6,3-lactone [endoplasmic reticulum] → D-glucurono-6,3-lactone [cytosol] | several | - | - | -
HMR_8851 | testosterone glucuronide [cytosol] → testosterone glucuronide [endoplasmic reticulum] | several | - | - | -
(reversible) | testosterone glucuronide [endoplasmic reticulum] → testosterone glucuronide [cytosol] | several | - | - | -
Glucuronidated Compound Transport | ATP [cytosol] + H2O [cytosol] + testosterone glucuronide [cytosol] → ADP [cytosol] + H+ [cytosol] + Pi [cytosol] + testosterone glucuronide [extracellular] | several | 1.8.1.9 | ABCC1 | -
HMR_8855 | thromboxane A2 [cytosol] → thromboxane A2 [endoplasmic reticulum] | several | - | - | -
(reversible) | thromboxane A2 [endoplasmic reticulum] → thromboxane A2 [cytosol] | several | - | - | -
HMR 9716 | deoxycholoyl-CoA [endoplasmic reticulum] → deoxycholoyl-CoA [cytosol] | several | - | - | -
(reversible) | deoxycholoyl-CoA [cytosol] → deoxycholoyl-CoA [endoplasmic reticulum] | several | - | - | -
O-Acetylcarnintine Transport into Mitochondria via Diffusion | O-acetylcarnitine [cytosol] → O-acetylcarnitine [mitochondria] | several | 3.1.3.2 | SLC25A20 | -
O-Acetylcarnintine Transport into Mitochondria via Diffusion (reversible) | O-acetylcarnitine [mitochondria] → O-acetylcarnitine [cytosol] | several | 3.1.3.2 | SLC25A20 | -
Transport of O-Acetylcarnitine | Na+ [cytosol] + O-acetylcarnitine [cytosol] → Na+ [extracellular] + O-acetylcarnitine [extracellular] | several | - | SLC22A5 | -
Transport of O-Acetylcarnitine (reversible) | Na+ [extracellular] + O-acetylcarnitine [extracellular] → Na+ [cytosol] + O-acetylcarnitine [cytosol] | several | - | SLC22A5 | -
Transport of Acetylcarnitine from Peroxisomes to Cytosol (reversible) | O-acetylcarnitine [cytosol] → O-acetylcarnitine [peroxisome] | several | - | SLC25A20 | -
Transport of Acetylcarnitine from Peroxisomes to Cytosol | O-acetylcarnitine [peroxisome] → O-acetylcarnitine [cytosol] | several | - | SLC25A20 | -
Bilirubin Beta-Diglucuronide Transport Mdr | ATP [cytosol] + bilirubin-bisglucuronoside [cytosol] + H2O [cytosol] → ADP [cytosol] + bilirubin-bisglucuronoside [extracellular] + H+ [cytosol] + Pi [cytosol] | several | - | ABCC2 or ABCC1 | -
Glucuronidated Compound Transport | bilirubin-bisglucuronoside [cytosol] → bilirubin-bisglucuronoside [endoplasmic reticulum] | several | - | - | -
Glucuronidated Compound Transport (reversible) | bilirubin-bisglucuronoside [endoplasmic reticulum] → bilirubin-bisglucuronoside [cytosol] | several | - | - | -
Bilirubin Monoglucuronide Transport Mdr | ATP [cytosol] + bilirubin-monoglucuronoside [cytosol] + H2O [cytosol] → ADP [cytosol] + bilirubin-monoglucuronoside [extracellular] + H+ [cytosol] + Pi [cytosol] | several | - | ABCC1 | -
Glucuronidated Compound Transport | bilirubin-monoglucuronoside [cytosol] → bilirubin-monoglucuronoside [endoplasmic reticulum] | several | - | - | -
Glucuronidated Compound Transport (reversible) | bilirubin-monoglucuronoside [endoplasmic reticulum] → bilirubin-monoglucuronoside [cytosol] | several | - | - | -
Carnitine Transport Peroxisome to Mitochondria | 4,8-dimethylnonanoylcarnitine [peroxisome] → 4,8-dimethylnonanoylcarnitine [mitochondria] | several | - | - | -
Carnitine Transport Peroxisome to Mitochondria (reversible) | 4,8-dimethylnonanoylcarnitine [mitochondria] → 4,8-dimethylnonanoylcarnitine [peroxisome] | several | - | - | -
Transport of Dimethylnonanoylcarnitine from Peroxisomes to Cytosol | 4,8-dimethylnonanoylcarnitine [peroxisome] → 4,8-dimethylnonanoylcarnitine [cytosol] | several | - | SLC25A20 | -
Transport of Dimethylnonanoylcarnitine from Peroxisomes to Cytosol (reversible) | 4,8-dimethylnonanoylcarnitine [cytosol] → 4,8-dimethylnonanoylcarnitine [peroxisome] | several | - | SLC25A20 | -
Lipid, Flip-Flop Intracellular Transport | farnesyl-PP [peroxisome] → farnesyl-PP [endoplasmic reticulum] | several | 6.3.2.17 | - | -
Lipid, Flip-Flop Intracellular Transport (reversible) | farnesyl-PP [endoplasmic reticulum] → farnesyl-PP [peroxisome] | several | 6.3.2.17 | - | -
Transport of Pristanal, Peroxisomal | 2(S)-pristanal [peroxisome] → 2(S)-pristanal [cytosol] | several | - | - | -
Transport of Pristanal, Peroxisomal (reversible) | 2(S)-pristanal [cytosol] → 2(S)-pristanal [peroxisome] | several | - | - | -
Rtotal Transport | R Total [extracellular] → R Total [cytosol] | several | - | - | -
Rtotal Transport (reversible) | R Total [cytosol] → R Total [extracellular] | several | - | - | -
Uptake of Rtotal  (No1) | ATP [cytosol] + CoA [cytosol] + R Total [extracellular] + 4.6296e-05 prot_Q6P1M0 [extracellular] → AMP [cytosol] + PPi [cytosol] + R Total Coenzyme A [cytosol] | several | - | SLC27A4 | -
Ser/Thr Transport (from Golgi to Lysosome) | Protein-Linked Serine Or Threonine Residue (O-Glycosylation Site) [Golgi apparatus] → Protein-Linked Serine Or Threonine Residue (O-Glycosylation Site) [lysosome] | several | - | - | -
Ser/Thr Transport (from Golgi to Lysosome) (reversible) | Protein-Linked Serine Or Threonine Residue (O-Glycosylation Site) [lysosome] → Protein-Linked Serine Or Threonine Residue (O-Glycosylation Site) [Golgi apparatus] | several | - | - | -
27 Hydroxy Cholesterol Transport | 26-hydroxycholesterol [endoplasmic reticulum] → 26-hydroxycholesterol [mitochondria] | several | - | - | -
Transport of 26-Hydroxycholesterol, Intracellular | 26-hydroxycholesterol [mitochondria] → 26-hydroxycholesterol [cytosol] | several | - | - | -
Transport of 26-Hydroxycholesterol, Intracellular (reversible) | 26-hydroxycholesterol [cytosol] → 26-hydroxycholesterol [mitochondria] | several | - | - | -
27 Hydroxy Cholesterol Transport (reversible) | 26-hydroxycholesterol [mitochondria] → 26-hydroxycholesterol [endoplasmic reticulum] | several | - | - | -
24 Trihydroxy Cholesterol Transport | cholest-5-ene-3beta,7alpha,24(S)-triol [cytosol] → cholest-5-ene-3beta,7alpha,24(S)-triol [extracellular] | several | 6.2.1.7 | - | -
24 Trihydroxy Cholesterol Transport (reversible) | cholest-5-ene-3beta,7alpha,24(S)-triol [extracellular] → cholest-5-ene-3beta,7alpha,24(S)-triol [cytosol] | several | 6.2.1.7 | - | -
ATP-Binding Cassette (ABC) Tcdb:3.A.1.211.1 | ATP [cytosol] + decanoic acid [cytosol] + H2O [cytosol] → ADP [cytosol] + decanoic acid [extracellular] + H+ [cytosol] + Pi [cytosol] | several | 1.3.1.27 | ABCA1 | -
(arm) | decanoic acid → pmet_HMR_0179 | extracellular | - | FABP3 or SLC27A1 or SLC27A3 or FABP7 or FABP5 or SLC27A4 | -
(No1) | 4.6296e-05 prot_P05413 [extracellular] + pmet_HMR_0179 [extracellular] → decanoic acid [cytosol] | several | - | FABP3 | -
(reversible) (arm) | decanoic acid → pmet_HMR_0179_REV | cytosol | - | FABP3 or SLC27A1 or SLC27A3 or FABP7 or FABP5 or SLC27A4 | -
(reversible) (No1) | 4.6296e-05 prot_P05413 [extracellular] + pmet_HMR_0179_REV [cytosol] → decanoic acid [extracellular] | several | - | FABP3 | -
(reversible) (No2) | 4.6296e-05 prot_Q6PCB7 [extracellular] + pmet_HMR_0179_REV [cytosol] → decanoic acid [extracellular] | several | - | SLC27A1 | -
(reversible) (No3) | 4.6296e-05 prot_Q5K4L6 [extracellular] + pmet_HMR_0179_REV [cytosol] → decanoic acid [extracellular] | several | - | SLC27A3 | -
(reversible) (No4) | 4.6296e-05 prot_O15540 [extracellular] + pmet_HMR_0179_REV [cytosol] → decanoic acid [extracellular] | several | - | FABP7 | -
(reversible) (No5) | 4.6296e-05 prot_Q01469 [extracellular] + pmet_HMR_0179_REV [cytosol] → decanoic acid [extracellular] | several | - | FABP5 | -
(reversible) (No6) | 4.6296e-05 prot_Q6P1M0 [extracellular] + pmet_HMR_0179_REV [cytosol] → decanoic acid [extracellular] | several | - | SLC27A4 | -
(No2) | 4.6296e-05 prot_Q6PCB7 [extracellular] + pmet_HMR_0179 [extracellular] → decanoic acid [cytosol] | several | - | SLC27A1 | -
(No3) | 4.6296e-05 prot_Q5K4L6 [extracellular] + pmet_HMR_0179 [extracellular] → decanoic acid [cytosol] | several | - | SLC27A3 | -
(No4) | 4.6296e-05 prot_O15540 [extracellular] + pmet_HMR_0179 [extracellular] → decanoic acid [cytosol] | several | - | FABP7 | -
(No5) | 4.6296e-05 prot_Q01469 [extracellular] + pmet_HMR_0179 [extracellular] → decanoic acid [cytosol] | several | - | FABP5 | -
(No6) | 4.6296e-05 prot_Q6P1M0 [extracellular] + pmet_HMR_0179 [extracellular] → decanoic acid [cytosol] | several | - | SLC27A4 | -
ATP-Binding Cassette (ABC) Tcdb:3.A.1.208.15 | ATP [cytosol] + H2O [cytosol] + S-glutathionyl-ethacrynic acid [cytosol] → ADP [cytosol] + H+ [cytosol] + Pi [cytosol] + S-glutathionyl-ethacrynic acid [extracellular] | several | 2.3.1.86 | ABCC5 | -
ATP-Binding Cassette (ABC) Tcdb:3.A.1.203.1 | 3alpha,7alpha,12alpha-trihydroxy-5beta-cholestanate [cytosol] + ATP [cytosol] + H2O [cytosol] → 3alpha,7alpha,12alpha-trihydroxy-5beta-cholestanate [peroxisome] + ADP [cytosol] + H+ [cytosol] + Pi [cytosol] | several | - | ABCD3 | -
Transport of Phytanoylcoa from Cytosol to Peroxisomes. | ATP [cytosol] + H2O [cytosol] + phytanoyl-CoA [cytosol] → ADP [cytosol] + H+ [cytosol] + phytanoyl-CoA [peroxisome] + Pi [cytosol] | several | - | ABCD3 | -
(reversible) (No1) | phytanoyl-CoA [peroxisome] + 1.4172e-07 prot_P22307 [extracellular] → phytanoyl-CoA [cytosol] | several | - | SCP2 | -
(No1) | phytanoyl-CoA [cytosol] + 1.4172e-07 prot_P22307 [extracellular] → phytanoyl-CoA [peroxisome] | several | - | SCP2 | -